Steroid biosynthesis in an organism or community that the file does not name
Subsystem of Bordetella_SEED_model (YongNie-PKU/GSMM-models), a genome-scale metabolic model of an organism or community that the file does not name. It holds 4 reactions and 6 genes.
The model file names no subsystems; reactions are grouped by the subsystem or pathway that their identifiers have in BiGG, VMH, KEGG or MetaCyc, so a group may be only a fragment of its pathway.

- S-Adenosyl-L-methionine + Cycloartenol <-> S-Adenosyl-homocysteine + H+ + 24-Methylenecycloartanol in the cytosol_0. rxn07312 (EC 2.1.1.41), encoded by ASC65577.1.
- S-Adenosyl-L-methionine + Zymosterol <-> S-Adenosyl-homocysteine + H+ + Fecosterol in the cytosol_0. S-Adenosyl-L-methionine:zymosterol C-methyltransferase (EC 2.1.1.41), encoded by ASC65577.1.
- Squalene 2,3-oxide <-> Lanosterol in the cytosol_0. (S)-2,3-Epoxysqualene mutase (cyclizing, lanosterol-forming) (EC 5.4.99.7), encoded by ASC63665.1 or ASC67922.1.
- H2O + Cholesterol ester <-> Carboxylic acid + H+ + Cholesterol in the cytosol_0. cholesterol ester acylhydrolase (EC 3.1.1.13), encoded by ASC66523.1 or ASC63915.1 or ASC67178.1.

Genes: ASC65577.1, ASC63665.1, ASC67922.1, ASC66523.1, ASC63915.1, ASC67178.1